Oxidative Phosphorylation in Pantoea dispersa
Subsystem of Pantoea.dispersa_13_model (LanCong07/maize), a genome-scale metabolic model of Pantoea dispersa. It holds 8 reactions and 3 genes.
The model file names no subsystems; reactions are grouped by the subsystem or pathway that their identifiers have in BiGG, VMH, KEGG or MetaCyc, so a group may be only a fragment of its pathway.

- ADP [cytosol] + 4 H+ [periplasm] + Phosphate [cytosol] ⇌ ATP [cytosol] + H2O [cytosol] + 3 H+ [cytosol]. ATP synthase (four protons for one ATP) (periplasm) (EC 3.6.3.14), no gene assigned.
- 4 H+ [cytosol] + 0.5 O2 [cytosol] + Ubiquinol-8 [cytosol] → H2O [cytosol] + 4 H+ [periplasm] + Ubiquinone-8 [cytosol]. Cytochrome oxidase bo3 (ubiquinol-8: 4 protons) (periplasm), no gene assigned.
- Formate [periplasm] + 2 H+ [cytosol] + Ubiquinone-8 [cytosol] → CO2 [periplasm] + H+ [periplasm] + Ubiquinol-8 [cytosol]. Formate dehydrogenase (quinone-8) (periplasm), encoded by bin1_SPAdes_re_assembly_contigs_fa_26.
- Formate [periplasm] + 2 H+ [cytosol] + Menaquinone 8 [cytosol] → CO2 [periplasm] + H+ [periplasm] + Menaquinol 8 [cytosol]. Formate Dehydrogenase (menaquinone-8) (periplasm), encoded by bin1_SPAdes_re_assembly_contigs_fa_26.
- 4 H+ [cytosol] + Nicotinamide adenine dinucleotide - reduced [cytosol] + Ubiquinone-8 [cytosol] → 3 H+ [periplasm] + Nicotinamide adenine dinucleotide [cytosol] + Ubiquinol-8 [cytosol]. NADH dehydrogenase (ubiquinone-8 & 3 protons) (periplasm) (EC 1.6.5.3), encoded by bin1_SPAdes_re_assembly_contigs_fa_18.
- 4 H+ [cytosol] + Menaquinone 8 [cytosol] + Nicotinamide adenine dinucleotide - reduced [cytosol] → 3 H+ [periplasm] + Menaquinol 8 [cytosol] + Nicotinamide adenine dinucleotide [cytosol]. NADH dehydrogenase (menaquinone-8 & 3 protons) (periplasm) (EC 1.6.5.3), encoded by bin1_SPAdes_re_assembly_contigs_fa_18.
- 2-Demethylmenaquinone 8 [cytosol] + 4 H+ [cytosol] + Nicotinamide adenine dinucleotide - reduced [cytosol] → 2-Demethylmenaquinol 8 [cytosol] + 3 H+ [periplasm] + Nicotinamide adenine dinucleotide [cytosol]. NADH dehydrogenase (demethylmenaquinone-8 & 3 protons) (periplasm) (EC 1.6.5.3), encoded by bin1_SPAdes_re_assembly_contigs_fa_18.
- 5 H+ + 3 Nicotinamide adenine dinucleotide - reduced + Nitrite → 2 H2O + 3 Nicotinamide adenine dinucleotide + Ammonium in the cytosol. Nitrite Reductase (NADH) (EC 1.7.1.15, 1.7.1.4), encoded by bin1_SPAdes_re_assembly_contigs_fa_32.

Genes: bin1_SPAdes_re_assembly_contigs_fa_26, bin1_SPAdes_re_assembly_contigs_fa_18, bin1_SPAdes_re_assembly_contigs_fa_32